Plant polysaccharide degradation in Lactobacillus fermentum IFO 3956
Subsystem of AGORA2 Lactobacillus fermentum IFO 3956, a genome-scale metabolic model of Lactobacillus fermentum IFO 3956, version 2.01. It holds 4 reactions and 2 genes.
Reactions are grouped by the subsystem they have in other AGORA2 strains.

- H2O + Melibiose => D-Galactose + D-glucose in the cytoplasm. a-galactosidase (melibiose) (EC 3.2.1.22), encoded by 334390.12.peg.2050. MetaNetX MNXR93706.
- H2O + Stachyose <=> D-Galactose + Raffinose in the cytoplasm. a-galactosidase (stachyose) (EC 3.2.1.22), encoded by 334390.12.peg.2050. MetaNetX MNXR35877.
- H2O + Raffinose => D-Galactose + Sucrose in the cytoplasm. Raffinose galactohydrolase (EC 3.2.1.22), encoded by 334390.12.peg.2050. MetaNetX MNXR32322.
- H2O + Sucrose => D-Fructose + D-glucose in the cytoplasm. sucrose hydrolyzing enzyme (EC 3.2.1.26), encoded by 334390.12.peg.848. MetaNetX MNXR93687.